Pathway: Nitrogen cycle - Methanococcoides mangrovi FTZ1
KEGG pathway mmap01310
Organism: Methanococcoides mangrovi FTZ1
Derived from the reference map by orthology, which does not show that the pathway is active here.
Only part of this genome's gene assignments is listed here.
Class: Pathway map

Reactions
Nitrogen => Ammonia. 16 ATP + Nitrogen + 8 Reduced ferredoxin + 8 H+ + 16 H2O <=> 16 Orthophosphate + 16 ADP + 8 Oxidized ferredoxin + 2 Ammonia + Hydrogen (R05185, EC 1.18.6.1). Catalysed by nitrogenase iron protein NifH: nifH (ACR3I3_10150).
